One carbon pool by folate - Chlamydia trachomatis L3/404/LN
KEGG pathway ctrn00670
Organism: Chlamydia trachomatis L3/404/LN (Prokaryotes > Bacteria > Chlamydiota > Chlamydia)
Projected from a reference pathway through KEGG orthologs, so not all of it need apply to this organism.
Class: Metabolism > Metabolism of cofactors and vitamins

C1-unit interconversion, prokaryotes (module M00140, partly present)
1. Tetrahydrofolate <=> 5,10-Methylenetetrahydrofolate. 5,10-Methylenetetrahydrofolate + Glycine + H2O <=> Tetrahydrofolate + L-Serine (R00945, EC 2.1.2.1). Catalysed by glycine hydroxymethyltransferase: L3404_00451.
2. 5,10-Methylenetetrahydrofolate <=> 5,10-Methenyltetrahydrofolate. 5,10-Methylenetetrahydrofolate + NADP+ <=> 5,10-Methenyltetrahydrofolate + NADPH (R01220, EC 1.5.1.5). Catalysed by methylenetetrahydrofolate dehydrogenase (NADP+) / methenyltetrahydrofolate cyclohydrolase: L3404_00081.
3. 5,10-Methenyltetrahydrofolate <=> 10-Formyltetrahydrofolate. 5,10-Methenyltetrahydrofolate + H2O <=> 10-Formyltetrahydrofolate + H+ (R01655, EC 3.5.4.9). Catalysed by methylenetetrahydrofolate dehydrogenase (NADP+) / methenyltetrahydrofolate cyclohydrolase: L3404_00081.
4. 10-Formyltetrahydrofolate <=> Tetrahydrofolate. Reaction R00943. No gene is listed for this step.

Further reactions
- Dihydrofolate <=> Tetrahydrofolate. Tetrahydrofolate + NAD+ <=> Dihydrofolate + NADH + H+ (R00936, EC 1.5.1.3). Catalysed by dihydrofolate reductase: L3404_00643.
- Dihydrofolate <=> Tetrahydrofolate. Tetrahydrofolate + NADP+ <=> Dihydrofolate + NADPH + H+ (R00939, EC 1.5.1.3). Catalysed by dihydrofolate reductase: L3404_00643.
- Folinic acid => 5,10-Methenyltetrahydrofolate. ATP + Folinic acid + H+ <=> ADP + Orthophosphate + 5,10-Methenyltetrahydrofolate (R02301, EC 6.3.3.2). Catalysed by 5-formyltetrahydrofolate cyclo-ligase: L3404_00682.
- Folate => Tetrahydrofolate. Tetrahydrofolate + 2 NAD+ <=> Folate + 2 NADH + 2 H+ (R00937, EC 1.5.1.3). Catalysed by dihydrofolate reductase: L3404_00643.
- Folate => Tetrahydrofolate. Tetrahydrofolate + 2 NADP+ <=> Folate + 2 NADPH + 2 H+ (R00940, EC 1.5.1.3). Catalysed by dihydrofolate reductase: L3404_00643.
- Folate <=> Dihydrofolate. Dihydrofolate + NAD+ <=> Folate + NADH + H+ (R02235, EC 1.5.1.3). Catalysed by dihydrofolate reductase: L3404_00643.
- Folate <=> Dihydrofolate. Dihydrofolate + NADP+ <=> Folate + NADPH + H+ (R02236, EC 1.5.1.3). Catalysed by dihydrofolate reductase: L3404_00643.

Other genes on the map
- L3404_00585: dihydrolipoamide dehydrogenase [K00382; EC 1.8.1.4]
- L3404_00287: glycine cleavage system protein H [K02437]
